AGORA2 Enterococcus faecalis T9: genome-scale metabolic model of Enterococcus faecalis T9 (version 2.01)
AGORA2 reconstructs the metabolism of human-associated microbes: drafts from KBase/ModelSEED refined with the DEMETER pipeline (Heinken et al. 2023, PMID 36658342).

The model has 1235 reactions, 1063 metabolites and 783 genes. Metabolites by compartment: cytosol 898, extracellular space 165.

Subsystems (reactions, genes):
- Exchange/demand reaction: 180, 119
- Transport, extracellular: 173, 188
- Glycerophospholipid metabolism: 155, 21
- Fatty acid synthesis: 109, 6
- Nucleotide interconversion: 70, 36
- Cell wall biosynthesis: 64, 28
- Glycolysis/gluconeogenesis: 30, 35
- Ubiquinone and other terpenoid-quinone biosynthesis: 24, 9
- Pentose phosphate pathway: 23, 18
- Folate metabolism: 22, 15
- Pyrimidine synthesis: 22, 16
- Peptide metabolism: 18, 2
- Pyruvate metabolism: 17, 23
- Valine, leucine, and isoleucine metabolism: 16, 8
- Pyrimidine catabolism: 16, 12
- Arginine and proline metabolism: 15, 19
- Glycine, serine, alanine, and threonine metabolism: 12, 11
- Terpenoid backbone biosynthesis: 12, 5
- Purine catabolism: 11, 11
- Vitamin B12 metabolism: 11, 1
- Aminosugar metabolism: 11, 14
- Purine synthesis: 11, 13
- Methionine and cysteine metabolism: 11, 16
- Reactions with no subsystem: 11, 10
- Phenylalanine metabolism: 11, 14
- NAD metabolism: 11, 9
- Starch and sucrose metabolism: 10, 11
- Inositol phosphate metabolism: 9, 6
- CoA synthesis: 9, 9
- Thiamine metabolism: 9, 10
- Galactose metabolism: 8, 14
- Lysine metabolism: 7, 7
- Glutamate metabolism: 7, 8
- Heme synthesis: 7, 2
- Fructose and mannose metabolism: 7, 5
- Alanine and aspartate metabolism: 6, 7
- Drug metabolism: 6, 7
- Vitamin B2 metabolism: 6, 6
- Tyrosine metabolism: 5, 6
- Pentose and glucuronate interconversions: 5, 7
- Squalene and cholesterol synthesis: 5, 5
- Propanoate metabolism: 4, 4
- Nucleotide salvage pathway: 4, 4
- Glutathione metabolism: 4, 4
- Citric acid cycle: 4, 6
- Cholesterol metabolism: 4, 5
- Urea cycle: 4, 2
- Vitamin B6 metabolism: 3, 3
- Fatty acid oxidation: 3, 5
- Butanoate metabolism: 3, 2
- Plant polysaccharide degradation: 3, 0
- Glyoxylate and dicarboxylate metabolism: 3, 2
- ROS detoxification: 3, 3
- Nucleotide sugar metabolism: 2, 2
- tRNA Charging: 2, 1
- Selenoamino acid metabolism: 2, 2
- Unassigned: 2, 5
- Benzoate degradation: 1, 1
- Aminobenzoate degradation: 1, 1
- Ascorbate and aldarate metabolism: 1, 1
- Biotin metabolism: 1, 3
- Heparan sulfate degradation: 1, 1
- Tetrahydrobiopterin metabolism: 1, 1
- Miscellaneous: 1, 0
- Biosynthesis of siderophore group nonribosomal peptides: 1, 1
- Oxidative phosphorylation: 1, 1
- Lipoate metabolism: 1, 2
- Lipopolysaccharide biosynthesis: 1, 1
- Others: 1, 1
- Sulfur metabolism: 1, 2